A KEGG organism pathway
Organism: Listeria monocytogenes WSLC1042 (serotype 4b) (Prokaryotes > Bacteria > Bacilli > Listeria) (part 1 of 2)
Genes are placed on KEGG's reference pathway by orthology. The organism may not use every step.

Reaction sequence 1
1. Pyruvate <=> (S)-2-Acetolactate. (S)-2-Acetolactate + CO2 <=> 2 Pyruvate (R00226, EC 2.2.1.6). Catalysed by acetolactate synthase I/II/III large subunit: AX24_07680, AX24_07800; acetolactate synthase I/III small subunit: AX24_07685.
2. (S)-2-Acetolactate <=> 3-Hydroxy-3-methyl-2-oxobutanoic acid (R05071, EC 1.1.1.86). Catalysed by ketol-acid reductoisomerase: AX24_07695.
3. 3-Hydroxy-3-methyl-2-oxobutanoic acid <=> (R)-2,3-Dihydroxy-3-methylbutanoate. (R)-2,3-Dihydroxy-3-methylbutanoate + NADP+ <=> 3-Hydroxy-3-methyl-2-oxobutanoic acid + NADPH + H+ (R04440, EC 1.1.1.86). Catalysed by ketol-acid reductoisomerase: AX24_07695.
* Alternative to steps 2-3: (S)-2-Acetolactate => (R)-2,3-Dihydroxy-3-methylbutanoate. (R)-2,3-Dihydroxy-3-methylbutanoate + NADP+ <=> (S)-2-Acetolactate + NADPH + H+ (R04439, EC 1.1.1.86). Catalysed by ketol-acid reductoisomerase: AX24_07695.
4. (R)-2,3-Dihydroxy-3-methylbutanoate <=> 3-Methyl-2-oxobutanoic acid. (R)-2,3-Dihydroxy-3-methylbutanoate <=> 3-Methyl-2-oxobutanoic acid + H2O (R04441, EC 4.2.1.9). Catalysed by dihydroxy-acid dehydratase: AX24_07675.
5. 3-Methyl-2-oxobutanoic acid <=> L-Valine. L-Valine + 2-Oxoglutarate <=> 3-Methyl-2-oxobutanoic acid + L-Glutamate (R01214, EC 2.6.1.42). Catalysed by branched-chain amino acid aminotransferase: AX24_02275.
6. New starting compound: 2-Oxobutanoate <=> (S)-2-Aceto-2-hydroxybutanoate. Pyruvate + 2-Oxobutanoate <=> (S)-2-Aceto-2-hydroxybutanoate + CO2 (R08648, EC 2.2.1.6). Catalysed by acetolactate synthase I/II/III large subunit: AX24_07680, AX24_07800; acetolactate synthase I/III small subunit: AX24_07685.
7. (S)-2-Aceto-2-hydroxybutanoate <=> (R)-3-Hydroxy-3-methyl-2-oxopentanoate (R05069, EC 1.1.1.86). Catalysed by ketol-acid reductoisomerase: AX24_07695.
8. (R)-3-Hydroxy-3-methyl-2-oxopentanoate <=> (R)-2,3-Dihydroxy-3-methylpentanoate. (R)-2,3-Dihydroxy-3-methylpentanoate + NADP+ <=> (R)-3-Hydroxy-3-methyl-2-oxopentanoate + NADPH + H+ (R05068, EC 1.1.1.86). Catalysed by ketol-acid reductoisomerase: AX24_07695.
9. (R)-2,3-Dihydroxy-3-methylpentanoate <=> (S)-3-Methyl-2-oxopentanoic acid. (R)-2,3-Dihydroxy-3-methylpentanoate <=> (S)-3-Methyl-2-oxopentanoic acid + H2O (R05070, EC 4.2.1.9). Catalysed by dihydroxy-acid dehydratase: AX24_07675.
10. (S)-3-Methyl-2-oxopentanoic acid <=> L-Isoleucine. L-Isoleucine + 2-Oxoglutarate <=> (S)-3-Methyl-2-oxopentanoic acid + L-Glutamate (R02199, EC 2.6.1.42). Catalysed by branched-chain amino acid aminotransferase: AX24_02275.

Reaction sequence 2
1. Chorismate <=> Isochorismate (R01717, EC 5.4.4.2). Catalysed by menaquinone-specific isochorismate synthase: AX24_05950.
2. Isochorismate <=> 2-Succinyl-5-enolpyruvyl-6-hydroxy-3-cyclohexene-1-carboxylate. Isochorismate + 2-Oxoglutarate <=> 2-Succinyl-5-enolpyruvyl-6-hydroxy-3-cyclohexene-1-carboxylate + CO2 (R08165, EC 2.2.1.9). Catalysed by 2-succinyl-5-enolpyruvyl-6-hydroxy-3-cyclohexene-1-carboxylate synthase: AX24_05945.
3. 2-Succinyl-5-enolpyruvyl-6-hydroxy-3-cyclohexene-1-carboxylate <=> (1R,6R)-6-Hydroxy-2-succinylcyclohexa-2,4-diene-1-carboxylate. 2-Succinyl-5-enolpyruvyl-6-hydroxy-3-cyclohexene-1-carboxylate <=> (1R,6R)-6-Hydroxy-2-succinylcyclohexa-2,4-diene-1-carboxylate + Pyruvate (R08166, EC 4.2.99.20). Catalysed by 2-succinyl-6-hydroxy-2,4-cyclohexadiene-1-carboxylate synthase: AX24_05940.
4. (1R,6R)-6-Hydroxy-2-succinylcyclohexa-2,4-diene-1-carboxylate <=> 2-Succinylbenzoate. 2-Succinylbenzoate + H2O <=> (1R,6R)-6-Hydroxy-2-succinylcyclohexa-2,4-diene-1-carboxylate (R04031, EC 4.2.1.113). Catalysed by o-succinylbenzoate synthase: AX24_10540.
5. 2-Succinylbenzoate <=> 2-Succinylbenzoyl-CoA. ATP + 2-Succinylbenzoate + CoA <=> AMP + Diphosphate + 2-Succinylbenzoyl-CoA (R04030, EC 6.2.1.26). Catalysed by o-succinylbenzoate---CoA ligase: AX24_05930.
6. 2-Succinylbenzoyl-CoA <=> 1,4-Dihydroxy-2-naphthoyl-CoA. 2-Succinylbenzoyl-CoA <=> 1,4-Dihydroxy-2-naphthoyl-CoA + H2O (R07263, EC 4.1.3.36). Catalysed by naphthoate synthase: AX24_05935.
7. 1,4-Dihydroxy-2-naphthoyl-CoA <=> 1,4-Dihydroxy-2-naphthoate. 1,4-Dihydroxy-2-naphthoyl-CoA + H2O <=> 1,4-Dihydroxy-2-naphthoate + CoA (R07262, EC 3.1.2.28). Catalysed by 1,4-dihydroxy-2-naphthoyl-CoA hydrolase: AX24_09830.
8. 1,4-Dihydroxy-2-naphthoate + all-trans-Polyprenyl diphosphate <=> Demethylmenaquinol. all-trans-Polyprenyl diphosphate + 1,4-Dihydroxy-2-naphthoate <=> Demethylmenaquinol + Diphosphate + CO2 (R10757, EC 2.5.1.74). Catalysed by 1,4-dihydroxy-2-naphthoate polyprenyltransferase: AX24_05955.
9. Demethylmenaquinol <=> Menaquinol. Demethylmenaquinol + S-Adenosyl-L-methionine <=> Menaquinol + S-Adenosyl-L-homocysteine (R09736, EC 2.1.1.163). Catalysed by demethylmenaquinone methyltransferase / 2-methoxy-6-polyprenyl-1,4-benzoquinol methylase: AX24_07430.

Reaction sequence 3
1. D-Glyceraldehyde 3-phosphate + Pyruvate <=> 1-Deoxy-D-xylulose 5-phosphate. Pyruvate + D-Glyceraldehyde 3-phosphate <=> 1-Deoxy-D-xylulose 5-phosphate + CO2 (R05636, EC 2.2.1.7). Catalysed by 1-deoxy-D-xylulose-5-phosphate synthase: AX24_04285.
2. 1-Deoxy-D-xylulose 5-phosphate <=> 2-C-Methyl-D-erythritol 4-phosphate. 2-C-Methyl-D-erythritol 4-phosphate + NADP+ <=> 1-Deoxy-D-xylulose 5-phosphate + NADPH + H+ (R05688, EC 1.1.1.267). Catalysed by 1-deoxy-D-xylulose-5-phosphate reductoisomerase: AX24_04040.
3. 2-C-Methyl-D-erythritol 4-phosphate <=> 4-(Cytidine 5'-diphospho)-2-C-methyl-D-erythritol. 2-C-Methyl-D-erythritol 4-phosphate + CTP <=> 4-(Cytidine 5'-diphospho)-2-C-methyl-D-erythritol + Diphosphate (R05633, EC 2.7.7.60). Catalysed by 2-C-methyl-D-erythritol 4-phosphate cytidylyltransferase: AX24_13880.
4. 4-(Cytidine 5'-diphospho)-2-C-methyl-D-erythritol <=> 2-Phospho-4-(cytidine 5'-diphospho)-2-C-methyl-D-erythritol. 4-(Cytidine 5'-diphospho)-2-C-methyl-D-erythritol + ATP <=> 2-Phospho-4-(cytidine 5'-diphospho)-2-C-methyl-D-erythritol + ADP (R05634, EC 2.7.1.148). Catalysed by 4-diphosphocytidyl-2-C-methyl-D-erythritol kinase: ipk (AX24_13555).
5. 2-Phospho-4-(cytidine 5'-diphospho)-2-C-methyl-D-erythritol <=> 2-C-Methyl-D-erythritol 2,4-cyclodiphosphate. 2-Phospho-4-(cytidine 5'-diphospho)-2-C-methyl-D-erythritol <=> 2-C-Methyl-D-erythritol 2,4-cyclodiphosphate + CMP (R05637, EC 4.6.1.12). Catalysed by 2-C-methyl-D-erythritol 2,4-cyclodiphosphate synthase: AX24_13885.
6. 2-C-Methyl-D-erythritol 2,4-cyclodiphosphate <=> 1-Hydroxy-2-methyl-2-butenyl 4-diphosphate. 2-C-Methyl-D-erythritol 2,4-cyclodiphosphate + 2 Reduced ferredoxin <=> 1-Hydroxy-2-methyl-2-butenyl 4-diphosphate + H2O + 2 Oxidized ferredoxin (R08689, EC 1.17.7.1). Catalysed by (E)-4-hydroxy-3-methylbut-2-enyl-diphosphate synthase: AX24_04695. Alternatively: 1-Hydroxy-2-methyl-2-butenyl 4-diphosphate + H2O + Oxidized flavodoxin <=> 2-C-Methyl-D-erythritol 2,4-cyclodiphosphate + Reduced flavodoxin (R10859, EC 1.17.7.3). Catalysed by (E)-4-hydroxy-3-methylbut-2-enyl-diphosphate synthase: AX24_04695.
7. 1-Hydroxy-2-methyl-2-butenyl 4-diphosphate <=> Isopentenyl diphosphate. 1-Hydroxy-2-methyl-2-butenyl 4-diphosphate + 2 Reduced ferredoxin + 2 H+ <=> Isopentenyl diphosphate + 2 Oxidized ferredoxin + H2O (R05884, EC 1.17.7.4). Catalysed by 4-hydroxy-3-methylbut-2-en-1-yl diphosphate reductase: AX24_04745.
8. Isopentenyl diphosphate <=> Dimethylallyl diphosphate (R01123, EC 5.3.3.2). Catalysed by isopentenyl-diphosphate Delta-isomerase: AX24_04390.

Reaction sequence 4
1. Phosphoenolpyruvate + D-Erythrose 4-phosphate <=> 2-Dehydro-3-deoxy-D-arabino-heptonate 7-phosphate. Phosphoenolpyruvate + D-Erythrose 4-phosphate + H2O <=> 2-Dehydro-3-deoxy-D-arabino-heptonate 7-phosphate + Orthophosphate (R01826, EC 2.5.1.54). Catalysed by 3-deoxy-7-phosphoheptulonate synthase / chorismate mutase: AX24_05535.
2. 2-Dehydro-3-deoxy-D-arabino-heptonate 7-phosphate <=> 3-Dehydroquinate. 2-Dehydro-3-deoxy-D-arabino-heptonate 7-phosphate <=> 3-Dehydroquinate + Orthophosphate (R03083, EC 4.2.3.4). Catalysed by 3-dehydroquinate synthase: AX24_07410.
3. 3-Dehydroquinate <=> 3-Dehydroshikimate. 3-Dehydroquinate <=> 3-Dehydroshikimate + H2O (R03084, EC 4.2.1.10). Catalysed by 3-dehydroquinate dehydratase I: AX24_15375.
4. 3-Dehydroshikimate <=> Shikimate. Shikimate + NADP+ <=> 3-Dehydroshikimate + NADPH + H+ (R02413, EC 1.1.1.25). Catalysed by shikimate dehydrogenase: AX24_04945.
5. Shikimate <=> Shikimate 3-phosphate. ATP + Shikimate <=> ADP + Shikimate 3-phosphate (R02412, EC 2.7.1.71). Catalysed by shikimate kinase: AX24_06465.
6. Shikimate 3-phosphate <=> 5-O-(1-Carboxyvinyl)-3-phosphoshikimate. Phosphoenolpyruvate + Shikimate 3-phosphate <=> Orthophosphate + 5-O-(1-Carboxyvinyl)-3-phosphoshikimate (R03460, EC 2.5.1.19). Catalysed by 3-phosphoshikimate 1-carboxyvinyltransferase: AX24_07390.
7. 5-O-(1-Carboxyvinyl)-3-phosphoshikimate <=> Chorismate. 5-O-(1-Carboxyvinyl)-3-phosphoshikimate <=> Chorismate + Orthophosphate (R01714, EC 4.2.3.5). Catalysed by chorismate synthase: AX24_07415.

Reaction sequence 5
1. Chorismate <=> Anthranilate. Chorismate + Ammonia <=> Anthranilate + Pyruvate + H2O (R00985, EC 4.1.3.27). Catalysed by anthranilate synthase component I: AX24_05710; anthranilate synthase component II: AX24_05705. Alternatively: Chorismate + L-Glutamine <=> Anthranilate + Pyruvate + L-Glutamate (R00986, EC 4.1.3.27). Catalysed by anthranilate synthase component I: AX24_05710; anthranilate synthase component II: AX24_05705.
2. Anthranilate <=> N-(5-Phospho-D-ribosyl)anthranilate. N-(5-Phospho-D-ribosyl)anthranilate + Diphosphate <=> Anthranilate + 5-Phospho-alpha-D-ribose 1-diphosphate (R01073, EC 2.4.2.18). Catalysed by anthranilate phosphoribosyltransferase: AX24_05700.
3. N-(5-Phospho-D-ribosyl)anthranilate <=> 1-(2-Carboxyphenylamino)-1-deoxy-D-ribulose 5-phosphate (R03509, EC 5.3.1.24). Catalysed by phosphoribosylanthranilate isomerase: AX24_05690.
4. 1-(2-Carboxyphenylamino)-1-deoxy-D-ribulose 5-phosphate <=> Indoleglycerol phosphate. 1-(2-Carboxyphenylamino)-1-deoxy-D-ribulose 5-phosphate <=> Indoleglycerol phosphate + CO2 + H2O (R03508, EC 4.1.1.48). Catalysed by indole-3-glycerol phosphate synthase: AX24_05695.
5. Indoleglycerol phosphate <=> L-Tryptophan. L-Serine + Indoleglycerol phosphate <=> L-Tryptophan + D-Glyceraldehyde 3-phosphate + H2O (R02722, EC 4.2.1.20). Catalysed by tryptophan synthase alpha chain: AX24_05680; tryptophan synthase beta chain: AX24_05685.

Reaction sequence 6
1. L-Aspartate <=> 4-Phospho-L-aspartate. ATP + L-Aspartate <=> ADP + 4-Phospho-L-aspartate (R00480, EC 2.7.2.4). Catalysed by aspartate kinase: AX24_03560, AX24_04665, AX24_09765.
2. 4-Phospho-L-aspartate <=> L-Aspartate 4-semialdehyde. L-Aspartate 4-semialdehyde + Orthophosphate + NADP+ <=> 4-Phospho-L-aspartate + NADPH + H+ (R02291, EC 1.2.1.11). Catalysed by aspartate-semialdehyde dehydrogenase: AX24_04670.
3. L-Aspartate 4-semialdehyde <=> L-Homoserine. L-Homoserine + NAD+ <=> L-Aspartate 4-semialdehyde + NADH + H+ (R01773, EC 1.1.1.3). Catalysed by homoserine dehydrogenase: AX24_10690. Alternatively: L-Homoserine + NADP+ <=> L-Aspartate 4-semialdehyde + NADPH + H+ (R01775, EC 1.1.1.3). Catalysed by homoserine dehydrogenase: AX24_10690.
4. L-Homoserine <=> O-Phospho-L-homoserine. ATP + L-Homoserine <=> ADP + O-Phospho-L-homoserine (R01771, EC 2.7.1.39). Catalysed by homoserine kinase: AX24_10680.
5. O-Phospho-L-homoserine <=> L-Threonine. O-Phospho-L-homoserine + H2O <=> L-Threonine + Orthophosphate (R01466, EC 4.2.3.1). Catalysed by threonine synthase: AX24_10685.

Reaction sequence 7
1. L-Valine <=> 3-Methyl-2-oxobutanoic acid. Reaction R01214 (AX24_02275), as in step 5 of reaction sequence 1.
2. 3-Methyl-2-oxobutanoic acid <=> 2-Dehydropantoate. 5,10-Methylenetetrahydrofolate + 3-Methyl-2-oxobutanoic acid + H2O <=> Tetrahydrofolate + 2-Dehydropantoate (R01226, EC 2.1.2.11). Catalysed by 3-methyl-2-oxobutanoate hydroxymethyltransferase: AX24_07285.
3. 2-Dehydropantoate <=> (R)-Pantoate. (R)-Pantoate + NADP+ <=> 2-Dehydropantoate + NADPH + H+ (R02472, EC 1.1.1.169). Catalysed by 2-dehydropantoate 2-reductase: AX24_08055.
4. New starting compound: L-Aspartate <=> beta-Alanine. L-Aspartate <=> beta-Alanine + CO2 (R00489, EC 4.1.1.11, 4.1.1.15). Catalysed by aspartate 1-decarboxylase: AX24_07275; glutamate decarboxylase: AX24_09615, AX24_10075.
5. (R)-Pantoate + beta-Alanine <=> Pantothenate. ATP + (R)-Pantoate + beta-Alanine <=> AMP + Diphosphate + Pantothenate (R02473, EC 6.3.2.1). Catalysed by pantoate--beta-alanine ligase: AX24_07280.

Reaction sequence 8
1. 3-Methyl-2-oxobutanoic acid + Acetyl-CoA <=> alpha-Isopropylmalate. alpha-Isopropylmalate + CoA <=> Acetyl-CoA + 3-Methyl-2-oxobutanoic acid + H2O (R01213, EC 2.3.3.13). Catalysed by 2-isopropylmalate synthase: AX24_07700.
2. alpha-Isopropylmalate <=> (2R,3S)-3-Isopropylmalate. alpha-Isopropylmalate <=> 2-Isopropylmaleate + H2O (R03968, EC 4.2.1.33). Catalysed by 3-isopropylmalate/(R)-2-methylmalate dehydratase large subunit: AX24_07710; 3-isopropylmalate/(R)-2-methylmalate dehydratase small subunit: leuD (AX24_07715). Then: (2R,3S)-3-Isopropylmalate <=> 2-Isopropylmaleate + H2O (R04001, EC 4.2.1.33). Catalysed by 3-isopropylmalate/(R)-2-methylmalate dehydratase large subunit: AX24_07710; 3-isopropylmalate/(R)-2-methylmalate dehydratase small subunit: leuD.
3. (2R,3S)-3-Isopropylmalate => 4-Methyl-2-oxopentanoate. (2R,3S)-3-Isopropylmalate + NAD+ <=> (2S)-2-Isopropyl-3-oxosuccinate + NADH + H+ (R04426, EC 1.1.1.85). Catalysed by 3-isopropylmalate dehydrogenase: AX24_07705. Then: 4-Methyl-2-oxopentanoate + CO2 <=> (2S)-2-Isopropyl-3-oxosuccinate (R01652). Non-enzymatic.

Reaction sequence 9
1. Dimethylallyl diphosphate + Isopentenyl diphosphate <=> Geranyl diphosphate. Dimethylallyl diphosphate + Isopentenyl diphosphate <=> Diphosphate + Geranyl diphosphate (R01658, EC 2.5.1.1). Catalysed by geranylgeranyl diphosphate synthase, type II: AX24_04275.
2. Geranyl diphosphate + Isopentenyl diphosphate <=> trans,trans-Farnesyl diphosphate. Geranyl diphosphate + Isopentenyl diphosphate <=> Diphosphate + trans,trans-Farnesyl diphosphate (R02003, EC 2.5.1.10). Catalysed by geranylgeranyl diphosphate synthase, type II: AX24_04275.
3. trans,trans-Farnesyl diphosphate + Isopentenyl diphosphate <=> Geranylgeranyl diphosphate. trans,trans-Farnesyl diphosphate + Isopentenyl diphosphate <=> Diphosphate + Geranylgeranyl diphosphate (R02061, EC 2.5.1.29). Catalysed by geranylgeranyl diphosphate synthase, type II: AX24_04275.

Reaction sequence 10
1. L-Serine <=> O-Acetyl-L-serine. L-Serine + Acetyl-CoA <=> O-Acetyl-L-serine + CoA (R00586, EC 2.3.1.30). Catalysed by serine O-acetyltransferase: AX24_13900.
2. O-Acetyl-L-serine + Hydrogen sulfide <=> L-Cysteine. O-Acetyl-L-serine + Hydrogen sulfide <=> L-Cysteine + Acetate (R00897, EC 2.5.1.47). Catalysed by cysteine synthase: AX24_13730.

Reaction sequence 11
1. 5-Phospho-alpha-D-ribose 1-diphosphate <=> 1-(5-Phospho-D-ribosyl)-ATP. 1-(5-Phospho-D-ribosyl)-ATP + Diphosphate <=> ATP + 5-Phospho-alpha-D-ribose 1-diphosphate (R01071, EC 2.4.2.17). Catalysed by ATP phosphoribosyltransferase: AX24_00120; ATP phosphoribosyltransferase regulatory subunit: AX24_00125.
2. 1-(5-Phospho-D-ribosyl)-ATP <=> Phosphoribosyl-AMP. 1-(5-Phospho-D-ribosyl)-ATP + H2O <=> Phosphoribosyl-AMP + Diphosphate (R04035, EC 3.6.1.31). Catalysed by phosphoribosyl-ATP pyrophosphohydrolase: AX24_00085.
3. Phosphoribosyl-AMP <=> 5-(5-Phospho-D-ribosylaminoformimino)-1-(5-phosphoribosyl)-imidazole-4-carboxamide. Phosphoribosyl-AMP + H2O <=> 5-(5-Phospho-D-ribosylaminoformimino)-1-(5-phosphoribosyl)-imidazole-4-carboxamide (R04037, EC 3.5.4.19). Catalysed by phosphoribosyl-AMP cyclohydrolase: AX24_00090.
4. 5-(5-Phospho-D-ribosylaminoformimino)-1-(5-phosphoribosyl)-imidazole-4-carboxamide <=> N-(5'-Phospho-D-1'-ribulosylformimino)-5-amino-1-(5''-phospho-D-ribosyl)-4-imidazolecarboxamide (R04640, EC 5.3.1.16). Catalysed by phosphoribosylformimino-5-aminoimidazole carboxamide ribotide isomerase: AX24_00100.
5. N-(5'-Phospho-D-1'-ribulosylformimino)-5-amino-1-(5''-phospho-D-ribosyl)-4-imidazolecarboxamide <=> D-erythro-1-(Imidazol-4-yl)glycerol 3-phosphate. N-(5'-Phospho-D-1'-ribulosylformimino)-5-amino-1-(5''-phospho-D-ribosyl)-4-imidazolecarboxamide + L-Glutamine <=> D-erythro-1-(Imidazol-4-yl)glycerol 3-phosphate + 1-(5'-Phosphoribosyl)-5-amino-4-imidazolecarboxamide + L-Glutamate (R04558, EC 4.3.2.10). Catalysed by imidazole glycerol-phosphate synthase subunit HisH: hisH (AX24_00105).
6. D-erythro-1-(Imidazol-4-yl)glycerol 3-phosphate <=> 3-(Imidazol-4-yl)-2-oxopropyl phosphate. D-erythro-1-(Imidazol-4-yl)glycerol 3-phosphate <=> 3-(Imidazol-4-yl)-2-oxopropyl phosphate + H2O (R03457, EC 4.2.1.19). Catalysed by imidazoleglycerol-phosphate dehydratase: hisB (AX24_00110).
7. 3-(Imidazol-4-yl)-2-oxopropyl phosphate <=> L-Histidinol phosphate. L-Histidinol phosphate + 2-Oxoglutarate <=> 3-(Imidazol-4-yl)-2-oxopropyl phosphate + L-Glutamate (R03243, EC 2.6.1.9). Catalysed by histidinol-phosphate aminotransferase: AX24_07400.
8. L-Histidinol phosphate <=> L-Histidinol. L-Histidinol phosphate + H2O <=> L-Histidinol + Orthophosphate (R03013, EC 3.1.3.15). Catalysed by histidinol-phosphatase (PHP family): AX24_00130.
9. L-Histidinol <=> L-Histidinal. L-Histidinol + NAD+ <=> L-Histidinal + NADH + H+ (R03012, EC 1.1.1.23). Catalysed by histidinol dehydrogenase: AX24_00115.
10. L-Histidinal <=> L-Histidine. L-Histidinal + H2O + NAD+ <=> L-Histidine + NADH + H+ (R01163, EC 1.1.1.23). Catalysed by histidinol dehydrogenase: AX24_00115.

Reaction sequence 12 (genes listed for only part of it)
1. L-Glutamate <=> L-Glutamyl-tRNA(Glu). Reaction R05578. No gene is listed for this step.
2. L-Glutamyl-tRNA(Glu) <=> (S)-4-Amino-5-oxopentanoate. L-Glutamyl-tRNA(Glu) + NADPH + H+ <=> (S)-4-Amino-5-oxopentanoate + tRNA(Glu) + NADP+ (R04109, EC 1.2.1.70). Catalysed by glutamyl-tRNA reductase: AX24_05300.
3. (S)-4-Amino-5-oxopentanoate <=> 5-Aminolevulinate. 5-Aminolevulinate <=> (S)-4-Amino-5-oxopentanoate (R02272, EC 5.4.3.8). Catalysed by glutamate-1-semialdehyde 2,1-aminomutase: AX24_05280, AX24_06120.
4. 5-Aminolevulinate <=> Porphobilinogen. 2 5-Aminolevulinate <=> Porphobilinogen + 2 H2O (R00036, EC 4.2.1.24). Catalysed by porphobilinogen synthase: AX24_05285.
5. Porphobilinogen <=> Hydroxymethylbilane. 4 Porphobilinogen + H2O <=> Hydroxymethylbilane + 4 Ammonia (R00084, EC 2.5.1.61). Catalysed by hydroxymethylbilane synthase: AX24_05295.
6. Hydroxymethylbilane <=> Uroporphyrinogen III. Hydroxymethylbilane <=> Uroporphyrinogen III + H2O (R03165, EC 4.2.1.75). Catalysed by uroporphyrinogen-III synthase: AX24_05290; uroporphyrinogen III methyltransferase / synthase: AX24_03385.
7. Uroporphyrinogen III <=> Coproporphyrinogen III. Uroporphyrinogen III <=> Coproporphyrinogen III + 4 CO2 (R03197, EC 4.1.1.37). Catalysed by uroporphyrinogen decarboxylase: AX24_08970.
8. Coproporphyrinogen III <=> Protoporphyrinogen IX. Coproporphyrinogen III + 2 S-Adenosyl-L-methionine <=> Protoporphyrinogen IX + 2 CO2 + 2 L-Methionine + 2 5'-Deoxyadenosine (R06895, EC 1.3.98.3). Catalysed by oxygen-independent coproporphyrinogen III oxidase: AX24_04875.
9. Protoporphyrinogen IX <=> Protoporphyrin. Protoporphyrinogen IX + 3 Oxygen <=> Protoporphyrin + 3 Hydrogen peroxide (R03222, EC 1.3.3.4). Catalysed by protoporphyrinogen/coproporphyrinogen III oxidase: AX24_01765.
10. Protoporphyrin <=> Heme. Protoporphyrin + Fe2+ <=> Heme + 2 H+ (R00310, EC 4.98.1.1). Catalysed by protoporphyrin/coproporphyrin ferrochelatase: AX24_08965.

Reaction sequence 13 (genes listed for only part of it)
1. L-Aspartate <=> 4-Phospho-L-aspartate. Reaction R00480 (AX24_03560, AX24_04665, AX24_09765), as in step 1 of reaction sequence 6.
2. 4-Phospho-L-aspartate <=> L-Aspartate 4-semialdehyde. Reaction R02291 (AX24_04670), as in step 2 of reaction sequence 6.
3. L-Aspartate 4-semialdehyde <=> (2S,4S)-4-Hydroxy-2,3,4,5-tetrahydrodipicolinate. L-Aspartate 4-semialdehyde + Pyruvate <=> (2S,4S)-4-Hydroxy-2,3,4,5-tetrahydrodipicolinate + H2O (R10147, EC 4.3.3.7). Catalysed by 4-hydroxy-tetrahydrodipicolinate synthase: AX24_04660.
4. (2S,4S)-4-Hydroxy-2,3,4,5-tetrahydrodipicolinate <=> 2,3,4,5-Tetrahydrodipicolinate. 2,3,4,5-Tetrahydrodipicolinate + NAD+ + H2O <=> (2S,4S)-4-Hydroxy-2,3,4,5-tetrahydrodipicolinate + NADH + H+ (R04198, EC 1.17.1.8). Catalysed by 4-hydroxy-tetrahydrodipicolinate reductase: AX24_07310. Alternatively: 2,3,4,5-Tetrahydrodipicolinate + NADP+ + H2O <=> (2S,4S)-4-Hydroxy-2,3,4,5-tetrahydrodipicolinate + NADPH + H+ (R04199, EC 1.17.1.8). Catalysed by 4-hydroxy-tetrahydrodipicolinate reductase: AX24_07310.
5. 2,3,4,5-Tetrahydrodipicolinate <=> LL-2,6-Diaminoheptanedioate. Reaction R07613. No gene is listed for this step.
6. LL-2,6-Diaminoheptanedioate <=> meso-2,6-Diaminoheptanedioate (R02735, EC 5.1.1.7). Catalysed by diaminopimelate epimerase: AX24_07865.
7. meso-2,6-Diaminoheptanedioate <=> L-Lysine. meso-2,6-Diaminoheptanedioate <=> L-Lysine + CO2 (R00451, EC 4.1.1.20). Catalysed by diaminopimelate decarboxylase: AX24_07545.

Reaction sequence 14 (genes listed for only part of it)
1. L-Glutamyl-tRNA(Glu) <=> (S)-4-Amino-5-oxopentanoate. Reaction R04109 (AX24_05300), as in step 2 of reaction sequence 12.
2. (S)-4-Amino-5-oxopentanoate <=> 5-Aminolevulinate. Reaction R02272 (AX24_05280, AX24_06120), as in step 3 of reaction sequence 12.
3. 5-Aminolevulinate <=> Porphobilinogen. Reaction R00036 (AX24_05285), as in step 4 of reaction sequence 12.
4. Porphobilinogen <=> Hydroxymethylbilane. Reaction R00084 (AX24_05295), as in step 5 of reaction sequence 12.
5. Hydroxymethylbilane <=> Uroporphyrinogen III. Reaction R03165 (AX24_05290, AX24_03385), as in step 6 of reaction sequence 12.
6. Uroporphyrinogen III <=> Precorrin 2. 2 S-Adenosyl-L-methionine + Uroporphyrinogen III <=> 2 S-Adenosyl-L-homocysteine + Precorrin 2 (R03194, EC 2.1.1.107). Catalysed by uroporphyrinogen III methyltransferase / synthase: AX24_03385.
7. Precorrin 2 <=> Sirohydrochlorin. Precorrin 2 + NAD+ <=> Sirohydrochlorin + NADH + H+ (R03947, EC 1.3.1.76). Catalysed by precorrin-2 dehydrogenase: AX24_03070.
8. Sirohydrochlorin <=> Siroheme. Reaction R02864. No gene is listed for this step.

Reaction sequence 15 (genes listed for only part of it)
1. Acetyl-CoA <=> Acetoacetyl-CoA. 2 Acetyl-CoA <=> CoA + Acetoacetyl-CoA (R00238, EC 2.3.1.9). Catalysed by acetyl-CoA C-acetyltransferase: AX24_04555.
2. Acetoacetyl-CoA + Acetyl-CoA <=> (S)-3-Hydroxy-3-methylglutaryl-CoA. (S)-3-Hydroxy-3-methylglutaryl-CoA + CoA <=> Acetyl-CoA + H2O + Acetoacetyl-CoA (R01978, EC 2.3.3.10). Catalysed by hydroxymethylglutaryl-CoA synthase: AX24_04560.
3. (S)-3-Hydroxy-3-methylglutaryl-CoA <=> (R)-Mevalonate. Reaction R02082. No gene is listed for this step.
4. (R)-Mevalonate <=> (R)-5-Phosphomevalonate. ATP + (R)-Mevalonate <=> ADP + (R)-5-Phosphomevalonate (R02245, EC 2.7.1.36). Catalysed by mevalonate kinase: AX24_12540.
5. (R)-5-Phosphomevalonate <=> (R)-5-Diphosphomevalonate. ATP + (R)-5-Phosphomevalonate <=> ADP + (R)-5-Diphosphomevalonate (R03245, EC 2.7.4.2). Catalysed by phosphomevalonate kinase: AX24_12550.
6. (R)-5-Diphosphomevalonate <=> Isopentenyl diphosphate. ATP + (R)-5-Diphosphomevalonate <=> ADP + Orthophosphate + Isopentenyl diphosphate + CO2 (R01121, EC 4.1.1.33). Catalysed by diphosphomevalonate decarboxylase: AX24_12545.
7. Isopentenyl diphosphate <=> Dimethylallyl diphosphate. Reaction R01123 (AX24_04390), as in step 8 of reaction sequence 3.

Reaction sequence 16 (genes listed for only part of it)
1. Ammonia <=> L-Glutamine. ATP + L-Glutamate + Ammonia <=> ADP + Orthophosphate + L-Glutamine (R00253, EC 6.3.1.2). Catalysed by glutamine synthetase: AX24_03955.
2. L-Glutamine <=> Carbamoyl phosphate. 2 ATP + L-Glutamine + HCO3- + H2O <=> 2 ADP + Orthophosphate + L-Glutamate + Carbamoyl phosphate (R00575, EC 6.3.5.5). Catalysed by carbamoyl-phosphate synthase large subunit: AX24_06940; carbamoyl-phosphate synthase small subunit: AX24_06945.
3. Carbamoyl phosphate <=> L-Citrulline. Carbamoyl phosphate + L-Ornithine <=> Orthophosphate + L-Citrulline (R01398, EC 2.1.3.3). Catalysed by ornithine carbamoyltransferase: AX24_05465.
4. L-Citrulline <=> N-(L-Arginino)succinate. ATP + L-Citrulline + L-Aspartate <=> AMP + Diphosphate + N-(L-Arginino)succinate (R01954, EC 6.3.4.5). Catalysed by argininosuccinate synthase: AX24_08305.
5. N-(L-Arginino)succinate <=> L-Arginine. N-(L-Arginino)succinate <=> Fumarate + L-Arginine (R01086, EC 4.3.2.1). Catalysed by argininosuccinate lyase: AX24_08310.
6. L-Arginine <=> CO2 + Ammonia. Reaction R13308. No gene is listed for this step.

Reaction sequence 17
1. Chorismate <=> Prephenate (R01715, EC 5.4.99.5). Catalysed by chorismate mutase: AX24_07405; 3-deoxy-7-phosphoheptulonate synthase / chorismate mutase: AX24_05535.
2. Prephenate <=> Phenylpyruvate. Prephenate <=> Phenylpyruvate + H2O + CO2 (R01373, EC 4.2.1.51). Catalysed by prephenate dehydratase: AX24_05185.
3. Phenylpyruvate <=> L-Phenylalanine. L-Phenylalanine + 2-Oxoglutarate <=> Phenylpyruvate + L-Glutamate (R00694, EC 2.6.1.1, 2.6.1.9). Catalysed by aspartate aminotransferase: AX24_07260; histidinol-phosphate aminotransferase: AX24_07400.

Further reactions
* 15-cis-Phytoene <=> all-trans-Phytofluene. 15-cis-Phytoene + Acceptor <=> all-trans-Phytofluene + Reduced acceptor (R09692, EC 1.3.99.28, 1.3.99.29, 1.3.99.31). Catalysed by phytoene desaturase: AX24_02385.
* all-trans-Phytofluene <=> all-trans-zeta-Carotene. all-trans-Phytofluene + Acceptor <=> all-trans-zeta-Carotene + Reduced acceptor (R04787, EC 1.3.99.28, 1.3.99.29, 1.3.99.31). Catalysed by phytoene desaturase: AX24_02385.
* all-trans-zeta-Carotene <=> all-trans-Neurosporene. all-trans-zeta-Carotene + Reduced acceptor + Oxygen <=> all-trans-Neurosporene + 2 H2O + Acceptor (R04798, EC 1.3.99.26, 1.3.99.28, 1.3.99.31). Catalysed by phytoene desaturase: AX24_02385.
* all-trans-Neurosporene <=> Lycopene. all-trans-Neurosporene + Reduced acceptor + Oxygen <=> Lycopene + Acceptor + 2 H2O (R04800, EC 1.3.99.26, 1.3.99.31). Catalysed by phytoene desaturase: AX24_02385.
* (S)-3-Hydroxy-3-methylglutaryl-CoA <=> (R)-Mevalonate. (R)-Mevalonate + CoA + 2 NAD+ <=> (S)-3-Hydroxy-3-methylglutaryl-CoA + 2 NADH + 2 H+ (R02081, EC 1.1.1.88). Catalysed by hydroxymethylglutaryl-CoA reductase: AX24_01440.
* Hydrogen peroxide <=> Oxygen. 2 Hydrogen peroxide <=> Oxygen + 2 H2O (R00009, EC 1.11.1.6). Catalysed by catalase: AX24_12105.
* Glycine <=> L-Serine. 5,10-Methylenetetrahydrofolate + Glycine + H2O <=> Tetrahydrofolate + L-Serine (R00945, EC 2.1.2.1). Catalysed by glycine hydroxymethyltransferase: AX24_10650.
* Glycine <=> Ammonia. Glycine + Tetrahydrofolate + NAD+ <=> 5,10-Methylenetetrahydrofolate + Ammonia + CO2 + NADH + H+ (R01221, EC 1.4.1.27). Catalysed by glycine cleavage system P protein (glycine dehydrogenase) subunit 1: AX24_04205; glycine cleavage system P protein (glycine dehydrogenase) subunit 2: AX24_04210; dihydrolipoyl dehydrogenase: AX24_02675, AX24_04315; glycine cleavage system T protein (aminomethyltransferase): AX24_04200; glycine cleavage system H protein: AX24_10030.
* 5-Amino-6-(5'-phospho-D-ribitylamino)uracil <=> 5-Amino-6-(1-D-ribitylamino)uracil. 5-Amino-6-(5'-phospho-D-ribitylamino)uracil + H2O <=> 5-Amino-6-(1-D-ribitylamino)uracil + Orthophosphate (R07280, EC 3.1.3.104). Catalysed by 5-amino-6-(5-phospho-D-ribitylamino)uracil phosphatase: AX24_09420.
* Riboflavin <=> FMN. ATP + Riboflavin <=> ADP + FMN (R00549, EC 2.7.1.26). Catalysed by riboflavin kinase / FMN adenylyltransferase: AX24_04100.
* FMN <=> FAD. ATP + FMN <=> Diphosphate + FAD (R00161, EC 2.7.7.2). Catalysed by riboflavin kinase / FMN adenylyltransferase: AX24_04100.
* 2-Methoxy-6-all-trans-polyprenyl-1,4-benzoquinol <=> 5-Methoxy-2-methyl-3-(all-trans-polyprenyl)benzene-1,4-diol. S-Adenosyl-L-methionine + 2-Methoxy-6-all-trans-polyprenyl-1,4-benzoquinol <=> S-Adenosyl-L-homocysteine + 5-Methoxy-2-methyl-3-(all-trans-polyprenyl)benzene-1,4-diol (R09737, EC 2.1.1.201). Catalysed by demethylmenaquinone methyltransferase / 2-methoxy-6-polyprenyl-1,4-benzoquinol methylase: AX24_07430.
* D-Fructose 6-phosphate <=> D-Mannose 6-phosphate. D-Mannose 6-phosphate <=> D-Fructose 6-phosphate (R00772, EC 5.3.1.8). Catalysed by mannose-6-phosphate isomerase: AX24_08415.
* D-Mannose 6-phosphate <=> D-Mannose 1-phosphate (R01818, EC 5.4.2.8). Catalysed by phosphomannomutase: AX24_01660.
* Anthraniloyl-CoA <=> 2-Methylquinolin-4-ol. Anthraniloyl-CoA + 2 Malonyl-CoA <=> 2-Methylquinolin-4-ol + 3 CO2 + 3 CoA (R12049, EC 2.3.1.-). Catalysed by acyl carrier protein: AX24_06795.
* Indoleglycerol phosphate <=> Indole. Indoleglycerol phosphate <=> Indole + D-Glyceraldehyde 3-phosphate (R02340, EC 4.2.1.20). Catalysed by tryptophan synthase alpha chain: AX24_05680; tryptophan synthase beta chain: AX24_05685.
* L-Methionine <=> S-Adenosyl-L-methionine. Orthophosphate + Diphosphate + S-Adenosyl-L-methionine <=> ATP + L-Methionine + H2O (R00177, EC 2.5.1.6). Catalysed by S-adenosylmethionine synthetase: AX24_05890.
* Acetyl-CoA + Oxaloacetate <=> Citrate. Citrate + CoA <=> Acetyl-CoA + H2O + Oxaloacetate (R00351, EC 2.3.3.1, 2.3.3.5). Catalysed by citrate synthase: AX24_05355.
* Citrate <=> cis-Aconitate. Citrate <=> cis-Aconitate + H2O (R01325, EC 4.2.1.3). Catalysed by aconitate hydratase: AX24_05750.
* cis-Aconitate <=> Isocitrate. Isocitrate <=> cis-Aconitate + H2O (R01900, EC 4.2.1.3). Catalysed by aconitate hydratase: AX24_05750.
* Fe-coproporphyrin III <=> Heme. Fe-coproporphyrin III + 2 Hydrogen peroxide <=> Heme + 2 CO2 + 4 H2O (R11522, EC 1.3.98.5). Catalysed by hydrogen peroxide-dependent heme synthase: AX24_08430.
* L-Arogenate <=> L-Phenylalanine. L-Arogenate <=> L-Phenylalanine + H2O + CO2 (R00691, EC 4.2.1.51). Catalysed by prephenate dehydratase: AX24_05185.
* L-Glutamate + L-Cysteine => gamma-L-Glutamyl-L-cysteine. ATP + L-Glutamate + L-Cysteine <=> ADP + Orthophosphate + gamma-L-Glutamyl-L-cysteine (R00894, EC 6.3.2.2). Catalysed by glutamate---cysteine ligase: AX24_12015.
* trans,trans-Farnesyl diphosphate <=> di-trans,poly-cis-Undecaprenyl diphosphate. trans,trans-Farnesyl diphosphate + 8 Isopentenyl diphosphate <=> di-trans,poly-cis-Undecaprenyl diphosphate + 8 Diphosphate (R06447, EC 2.5.1.31). Catalysed by undecaprenyl diphosphate synthase: AX24_04030.
* trans,trans-Farnesyl diphosphate <=> all-trans-Heptaprenyl diphosphate. trans,trans-Farnesyl diphosphate + 4 Isopentenyl diphosphate <=> all-trans-Heptaprenyl diphosphate + 4 Diphosphate (R09247, EC 2.5.1.30). Catalysed by heptaprenyl diphosphate synthase component 1: AX24_07435; heptaprenyl diphosphate synthase component 2: AX24_07425.
* Acyl-carrier protein + Malonyl-CoA <=> Malonyl-[acyl-carrier protein]. Malonyl-CoA + Acyl-carrier protein <=> CoA + Malonyl-[acyl-carrier protein] (R01626, EC 2.3.1.39). Catalysed by [acyl-carrier-protein] S-malonyltransferase: AX24_06805.
* Acetyl-CoA <=> Malonyl-CoA. ATP + Acetyl-CoA + HCO3- <=> ADP + Orthophosphate + Malonyl-CoA (R00742, EC 6.4.1.2). Catalysed by acetyl-CoA carboxylase, biotin carboxylase subunit: AX24_04245; acetyl-CoA carboxylase carboxyl transferase subunit alpha: AX24_05385; acetyl-CoA carboxylase carboxyl transferase subunit beta: AX24_05390; acetyl-CoA carboxylase biotin carboxyl carrier protein: AX24_04240.

This pathway is Biosynthesis of secondary metabolites - Listeria monocytogenes WSLC1042 (serotype 4b).
KEGG pathway lmox01110
Class: Pathway map
